One subsystem of AGORA 1.03 Bifidobacterium ruminantium DSM 6489, a genome-scale metabolic model of Bifidobacterium ruminantium DSM 6489: 11 reactions and 9 genes.

- apoprotein + CoA -> acyl carrier protein + H+ + adenosine 3,5-bismonophosphate(4-) in the cytosol. acyl-carrier protein synthase (EC 2.7.8.7), encoded by g.239970.CDS.1415.
- 2-Dehydropantoate <-> 3-methyl-2-oxobutanoate + formaldehyde in the cytosol. 2 dehydropantoate formaldehyde lyase 3 methyl 2 oxobutanoate forming, encoded by g.239970.CDS.735.
- 3-methyl-2-oxobutanoate + H2O + 5,10-Methylenetetrahydrofolate -> 2-Dehydropantoate + 5,6,7,8-Tetrahydrofolate in the cytosol. 3-methyl-2-oxobutanoate hydroxymethyltransferase (EC 2.1.2.11), encoded by g.239970.CDS.735.
- 2-Dehydropantoate + H+ + NADPH <-> NADP+ + (R)-Pantoate in the cytosol. 2 dehydropantoate 2 reductase, encoded by (g.239970.CDS.1695 or g.239970.CDS.1239) or g.239970.CDS.736 or g.239970.CDS.736.
- beta-alanine + ATP + (R)-Pantoate -> AMP + H+ + (R)-Pantothenate + Diphosphate in the cytosol. pantothenate synthase (EC 6.3.2.1), encoded by unknown gene.
- ATP + (R)-Pantothenate -> D-4-Phosphopantothenate + ADP + H+ in the cytosol. Pantothenate Kinase (EC 2.7.1.33), encoded by g.239970.CDS.1056.
- D-4-Phosphopantothenate + ATP + L-cysteine -> N-((R)-4-Phosphopantothenoyl)-L-cysteine + AMP + H+ + Diphosphate in the cytosol. Phosphopantothenate-Cysteine Ligase (EC 6.3.2, 6.3.2.5), encoded by g.239970.CDS.1537.
- N-((R)-4-Phosphopantothenoyl)-L-cysteine + H+ -> CO2 + Pantetheine 4-phosphate in the cytosol. Phosphopantothenoylcysteine Decarboxylase (EC 4.1.1.36), encoded by g.239970.CDS.1537 and g.239970.CDS.1537.
- ATP + H+ + Pantetheine 4-phosphate -> Dephospho-CoA + Diphosphate in the cytosol. Phosphopantetheine Adenylyltransferase (Ec 2.7.7.3), encoded by g.239970.CDS.1316.
- ATP + Dephospho-CoA -> ADP + CoA + H+ in the cytosol. Dephospho Coenzyme A Kinase (EC 2.7.1.24), encoded by g.239970.CDS.243.
- D-4-Phosphopantothenate + CTP + L-cysteine -> N-((R)-4-Phosphopantothenoyl)-L-cysteine + CMP + H+ + Diphosphate in the cytosol. (R)-4-Phosphopantothenate:L-Cysteine Ligase Ec:6.3.2.5, encoded by g.239970.CDS.1537.

Subsystem: CoA synthesis